matlab_r5 (LabFisUFV/lista-GEM): Glycolysis
Organism: an organism or community that the file does not name
64 reactions and 56 genes.
The model file names no subsystems; reactions are grouped by the subsystem or pathway that their identifiers have in BiGG, VMH, KEGG or MetaCyc, so a group may be only a fragment of its pathway.

- 3-methyl-2-oxobutanoate + H+ -> CO2 + isobutyraldehyde in the cytoplasm. 3-methyl-2-oxobutanoate decarboxylase (EC 4.1.1.-, 4.1.1.1, 4.1.1.43, 4.1.1.74), encoded by ODQ73413.1. Included by getModelFromHomology
- H+ + isobutyraldehyde + NADH -> isobutanol + NAD in the cytoplasm. aldehyde dehydrogenase (isobutyl alcohol, NAD) (EC 1.1.1.-, 1.1.1.1, 1.1.1.284), encoded by ODQ68773.1 or ODQ69736.1 or ODQ69736.1 or ODQ73546.1. Included by getModelFromHomology
- H+ + isobutyraldehyde + NADPH -> isobutanol + NADP(+) in the cytoplasm. aldehyde dehydrogenase (isobutyl alcohol, NADP) (EC 1.1.1.2), encoded by ODQ69668.1 or ODQ70217.1 or ODQ70557.1 or ODQ71050.1 or ODQ71243.1 or ODQ72826.1 or ODQ69668.1 or ODQ70217.1 or ODQ70557.1 or ODQ71050.1 or ODQ71243.1 or ODQ72826.1 or ODQ70217.1 or ODQ70557.1 or ODQ71050.1 or ODQ71243.1 or ODQ72826.1 or ODQ69668.1 or ODQ70217.1 or ODQ70557.1 or ODQ71050.1 or ODQ72826.1. Included by getModelFromHomology
- acetaldehyde + H2O + NADP(+) -> acetate + 2 H+ + NADPH in the cytoplasm. aldehyde dehydrogenase (acetaldehyde, NADP) (EC 1.2.1.4), encoded by ODQ69510.1 or ODQ70419.1 or ODQ72007.1 or ODQ73381.1 or ODQ75322.1 or ODQ69191.1 or ODQ69510.1 or ODQ70419.1 or ODQ72007.1 or ODQ73381.1 or ODQ75322.1 or ODQ69191.1 or ODQ69510.1 or ODQ70419.1 or ODQ72007.1 or ODQ73381.1 or ODQ75322.1. Included by getModelFromHomology
- acetate + ATP + CoA -> acetyl-CoA + AMP + diphosphate in the cytoplasm. acetyl-CoA synthetase (EC 6.2.1.1), encoded by ODQ74542.1. Included by getModelFromHomology
- H2O + indol-3-ylacetaldehyde + NADP(+) -> 2 H+ + indole-3-acetate + NADPH in the cytoplasm. aldehyde dehydrogenase (indole-3-acetaldehyde, NADP) (EC 1.2.1.4), encoded by ODQ69510.1 or ODQ70419.1 or ODQ72007.1 or ODQ73381.1 or ODQ75322.1 or ODQ69191.1 or ODQ69510.1 or ODQ70419.1 or ODQ72007.1 or ODQ73381.1 or ODQ75322.1 or ODQ69191.1 or ODQ69510.1 or ODQ70419.1 or ODQ72007.1 or ODQ73381.1 or ODQ75322.1. Included by getModelFromHomology
- (S)-3-methyl-2-oxopentanoate + H+ -> 2-methylbutanal + CO2 in the cytoplasm. 3-methyl-2-oxopentanoate decarboxylase (EC 4.1.1.-, 4.1.1.1, 4.1.1.43, 4.1.1.74), encoded by ODQ73413.1. Included by getModelFromHomology
- 2-methylbutanal + H+ + NADH -> 2-methylbutanol + NAD in the cytoplasm. aldehyde dehydrogenase (2-methylbutanol, NAD) (EC 1.1.1.-, 1.1.1.1, 1.1.1.284), encoded by ODQ68773.1 or ODQ69736.1 or ODQ69736.1 or ODQ73546.1. Included by getModelFromHomology
- 2-methylbutanal + H+ + NADPH -> 2-methylbutanol + NADP(+) in the cytoplasm. aldehyde dehydrogenase (2-methylbutanol, NADP) (EC 1.1.1.-, 1.1.1.2), encoded by ODQ69053.1 or ODQ70211.1 or ODQ70901.1 or ODQ71493.1 or ODQ71580.1 or ODQ73518.1 or ODQ74579.1 or ODQ75295.1 or ODQ76080.1 or ODQ69668.1 or ODQ70217.1 or ODQ70557.1 or ODQ71050.1 or ODQ71243.1 or ODQ72826.1 or ODQ69668.1 or ODQ70217.1 or ODQ70557.1 or ODQ71050.1 or ODQ71243.1 or ODQ72826.1 or ODQ68886.1 or ODQ70211.1 or ODQ70901.1 or ODQ71493.1 or ODQ73518.1 or ODQ75295.1 or ODQ76080.1 or ODQ69053.1 or ODQ70211.1 or ODQ70901.1 or ODQ71493.1 or ODQ71580.1 or ODQ73518.1 or ODQ74579.1 or ODQ75295.1 or ODQ76080.1 or ODQ70217.1 or ODQ70557.1 or ODQ71050.1 or ODQ71243.1 or ODQ72826.1 or ODQ69668.1 or ODQ70217.1 or ODQ70557.1 or ODQ71050.1 or ODQ72826.1. Included by getModelFromHomology
- 4-methyl-2-oxopentanoate + H+ -> 3-methylbutanal + CO2 in the cytoplasm. 4-methyl-2-oxopentanoate decarboxylase (EC 4.1.1.-), encoded by ODQ73413.1. Included by getModelFromHomology
- 3-methylbutanal + H+ + NADH -> isoamylol + NAD in the cytoplasm. aldehyde dehydrogenase (isoamyl alcohol, NAD) (EC 1.1.1.-, 1.1.1.1, 1.1.1.284), encoded by ODQ68773.1 or ODQ69736.1 or ODQ69736.1 or ODQ73546.1. Included by getModelFromHomology
- 3-methylbutanal + H+ + NADPH -> isoamylol + NADP(+) in the cytoplasm. aldehyde dehydrogenase (isoamyl alcohol, NADP) (EC 1.1.1.2), encoded by ODQ69668.1 or ODQ70217.1 or ODQ70557.1 or ODQ71050.1 or ODQ71243.1 or ODQ72826.1 or ODQ69668.1 or ODQ70217.1 or ODQ70557.1 or ODQ71050.1 or ODQ71243.1 or ODQ72826.1 or ODQ70217.1 or ODQ70557.1 or ODQ71050.1 or ODQ71243.1 or ODQ72826.1 or ODQ69668.1 or ODQ70217.1 or ODQ70557.1 or ODQ71050.1 or ODQ72826.1. Included by getModelFromHomology
- acetate + ATP + CoA -> acetyl-CoA + AMP + diphosphate in the nucleus. acetyl-CoA synthetase nuclear (EC 6.2.1.1), encoded by ODQ74542.1. Included by getModelFromHomology
- acetaldehyde + H+ + NADH -> ethanol + NAD in the mitochondrion. mitochondrial alcohol dehydrogenase (EC 1.1.1.1), encoded by ODQ68773.1 or ODQ69736.1 or ODQ69736.1. Included by getModelFromHomology
- 2-methylbutanal + H+ + NADH -> 2-methylbutanol + NAD in the mitochondrion. aldehyde dehydrogenase (2-methylbutanol, NAD) (EC 1.1.1.1), encoded by ODQ68773.1 or ODQ69736.1 or ODQ69736.1. Included by getModelFromHomology
- H+ + NADH + phenylacetaldehyde -> 2-phenylethanol + NAD in the cytoplasm. aldehyde dehydrogenase (2-phenylethanol, NAD) (EC 1.1.1.-, 1.1.1.1, 1.1.1.284), encoded by ODQ68773.1 or ODQ69736.1 or ODQ69736.1 or ODQ73546.1. Included by getModelFromHomology
- H+ + NADH + phenylacetaldehyde -> 2-phenylethanol + NAD in the mitochondrion. aldehyde dehydrogenase (2-phenylethanol, NAD) (EC 1.1.1.1), encoded by ODQ68773.1 or ODQ69736.1 or ODQ69736.1. Included by getModelFromHomology
- H+ + NADPH + phenylacetaldehyde -> 2-phenylethanol + NADP(+) in the cytoplasm. aldehyde dehydrogenase (2-phenylethanol, NADP) (EC 1.1.1.2), encoded by ODQ69668.1 or ODQ70217.1 or ODQ70557.1 or ODQ71050.1 or ODQ71243.1 or ODQ72826.1 or ODQ69668.1 or ODQ70217.1 or ODQ70557.1 or ODQ71050.1 or ODQ71243.1 or ODQ72826.1 or ODQ70217.1 or ODQ70557.1 or ODQ71050.1 or ODQ71243.1 or ODQ72826.1 or ODQ69668.1 or ODQ70217.1 or ODQ70557.1 or ODQ71050.1 or ODQ72826.1. Included by getModelFromHomology
- 3-aminopropanal + H2O + NAD -> beta-alanine + 2 H+ + NADH in the cytoplasm. aldehyde dehydrogenase (3-aminopropanal, NAD) (EC 1.2.1.3), encoded by ODQ69510.1 or ODQ70419.1 or ODQ72007.1 or ODQ73381.1 or ODQ75322.1 or ODQ69191.1 or ODQ69510.1 or ODQ70419.1 or ODQ72007.1 or ODQ73381.1 or ODQ75322.1 or ODQ70788.1 or ODQ69191.1 or ODQ69510.1 or ODQ70419.1 or ODQ72007.1 or ODQ73381.1 or ODQ75322.1. Included by getModelFromHomology
- acetaldehyde + H2O + NAD -> acetate + 2 H+ + NADH in the mitochondrion. aldehyde dehydrogenase (acetylaldehyde, NAD) (EC 1.2.1.5), encoded by ODQ69191.1 or ODQ69510.1 or ODQ70419.1 or ODQ71777.1 or ODQ72007.1 or ODQ73381.1 or ODQ75322.1 or ODQ69510.1 or ODQ70419.1 or ODQ72007.1 or ODQ73381.1 or ODQ75322.1 or ODQ69191.1 or ODQ69510.1 or ODQ70419.1 or ODQ72007.1 or ODQ73381.1 or ODQ75322.1 or ODQ69191.1 or ODQ69510.1 or ODQ70419.1 or ODQ72007.1 or ODQ73381.1 or ODQ75322.1. Included by getModelFromHomology
- acetate + ATP + CoA -> acetyl-CoA + AMP + diphosphate in the mitochondrion. acetyl-CoA synthetase (EC 6.2.1.1), encoded by ODQ74542.1. Included by getModelFromHomology
- acetaldehyde + H2O + NADP(+) -> acetate + 2 H+ + NADPH in the mitochondrion. aldehyde dehydrogenase (acetylaldehyde, NADP) (EC 1.2.1.5), encoded by ODQ69191.1 or ODQ69510.1 or ODQ70419.1 or ODQ71777.1 or ODQ72007.1 or ODQ73381.1 or ODQ75322.1 or ODQ69510.1 or ODQ70419.1 or ODQ72007.1 or ODQ73381.1 or ODQ75322.1 or ODQ69191.1 or ODQ69510.1 or ODQ70419.1 or ODQ72007.1 or ODQ73381.1 or ODQ75322.1 or ODQ69191.1 or ODQ69510.1 or ODQ70419.1 or ODQ72007.1 or ODQ73381.1 or ODQ75322.1. Included by getModelFromHomology
- H2O + indol-3-ylacetaldehyde + NAD -> 2 H+ + indole-3-acetate + NADH in the mitochondrion. aldehyde dehydrogenase (indole-3-acetaldehyde, NAD) (EC 1.2.1.5), encoded by ODQ69191.1 or ODQ69510.1 or ODQ70419.1 or ODQ71777.1 or ODQ72007.1 or ODQ73381.1 or ODQ75322.1 or ODQ69510.1 or ODQ70419.1 or ODQ72007.1 or ODQ73381.1 or ODQ75322.1 or ODQ69191.1 or ODQ69510.1 or ODQ70419.1 or ODQ72007.1 or ODQ73381.1 or ODQ75322.1 or ODQ69191.1 or ODQ69510.1 or ODQ70419.1 or ODQ72007.1 or ODQ73381.1 or ODQ75322.1. Included by getModelFromHomology
- H2O + indol-3-ylacetaldehyde + NADP(+) -> 2 H+ + indole-3-acetate + NADPH in the mitochondrion. aldehyde dehydrogenase (indole-3-acetaldehyde, NADP) (EC 1.2.1.5), encoded by ODQ69191.1 or ODQ69510.1 or ODQ70419.1 or ODQ71777.1 or ODQ72007.1 or ODQ73381.1 or ODQ75322.1 or ODQ69510.1 or ODQ70419.1 or ODQ72007.1 or ODQ73381.1 or ODQ75322.1 or ODQ69191.1 or ODQ69510.1 or ODQ70419.1 or ODQ72007.1 or ODQ73381.1 or ODQ75322.1 or ODQ69191.1 or ODQ69510.1 or ODQ70419.1 or ODQ72007.1 or ODQ73381.1 or ODQ75322.1. Included by getModelFromHomology
- 3-methylbutanal + H+ + NADH -> isoamylol + NAD in the mitochondrion. aldehyde dehydrogenase (isoamyl alcohol, NAD) (EC 1.1.1.1), encoded by ODQ68773.1 or ODQ69736.1 or ODQ69736.1. Included by getModelFromHomology
- H+ + isobutyraldehyde + NADH -> isobutanol + NAD in the mitochondrion. aldehyde dehydrogenase (isobutyl alcohol, NAD) (EC 1.1.1.1), encoded by ODQ68773.1 or ODQ69736.1 or ODQ69736.1. Included by getModelFromHomology
- H2O + NAD + phenylacetaldehyde -> 2 H+ + NADH + phenylacetic acid in the cytoplasm. aldehyde dehydrogenase (phenylacetaldehyde, NAD) (EC 1.2.1.3), encoded by ODQ69510.1 or ODQ70419.1 or ODQ72007.1 or ODQ73381.1 or ODQ75322.1 or ODQ69191.1 or ODQ69510.1 or ODQ70419.1 or ODQ72007.1 or ODQ73381.1 or ODQ75322.1 or ODQ69191.1 or ODQ69510.1 or ODQ70419.1 or ODQ72007.1 or ODQ73381.1 or ODQ75322.1. Included by getModelFromHomology
- H+ + indol-3-ylacetaldehyde + NADH -> NAD + tryptophol in the mitochondrion. aldehyde dehydrogenase (tryptophol, NAD) (EC 1.1.1.1), encoded by ODQ68773.1 or ODQ69736.1 or ODQ69736.1. Included by getModelFromHomology
- 4-aminobutanal + H2O + NAD -> gamma-aminobutyrate + 2 H+ + NADH in the mitochondrion. Aminobutyraldehyde dehydrogenase (EC 1.2.1.5), encoded by ODQ69191.1 or ODQ69510.1 or ODQ70419.1 or ODQ71777.1 or ODQ72007.1 or ODQ73381.1 or ODQ75322.1 or ODQ69510.1 or ODQ70419.1 or ODQ72007.1 or ODQ73381.1 or ODQ75322.1 or ODQ69191.1 or ODQ69510.1 or ODQ70419.1 or ODQ72007.1 or ODQ73381.1 or ODQ75322.1 or ODQ69191.1 or ODQ69510.1 or ODQ70419.1 or ODQ72007.1 or ODQ73381.1 or ODQ75322.1. Included by getModelFromHomology
- D-fructose 1-phosphate <-> D-glyceraldehyde + dihydroxyacetone phosphate in the cytoplasm. D-fructose 1-phosphate D-glyceraldehyde-3-phosphate-lyase (EC 4.1.2.13), encoded by ODQ72705.1. Included by getModelFromHomology
- D-fructose 1,6-bisphosphate <-> dihydroxyacetone phosphate + glyceraldehyde 3-phosphate in the cytoplasm. fructose-bisphosphate aldolase (EC 4.1.2.13), encoded by ODQ72705.1. Included by getModelFromHomology
- sedoheptulose 1,7-bisphosphate <-> D-erythrose 4-phosphate + dihydroxyacetone phosphate in the cytoplasm. sedoheptulose 1,7-bisphosphate D-glyceraldehyde-3-phosphate-lyase (EC 4.1.2.13), encoded by ODQ72705.1. Included by getModelFromHomology
- dihydroxyacetone phosphate <-> glyceraldehyde 3-phosphate in the cytoplasm. triose-phosphate isomerase (EC 5.3.1.1), encoded by ODQ69158.1 or ODQ69323.1. Included by getModelFromHomology
- glyceraldehyde 3-phosphate + NAD + phosphate <-> 1,3-bisphospho-D-glycerate + H+ + NADH in the cytoplasm. glyceraldehyde-3-phosphate dehydrogenase (EC 1.2.1.12), encoded by ODQ75822.1 or ODQ75822.1. Included by getModelFromHomology
- 1,3-bisphospho-D-glycerate + ADP <-> 3-phosphonato-D-glycerate(3-) + ATP in the cytoplasm. phosphoglycerate kinase (EC 2.7.2.3), encoded by ODQ69690.1. Included by getModelFromHomology
- 3-phosphonato-D-glycerate(3-) <-> 2-phospho-D-glyceric acid in the cytoplasm. phosphoglycerate mutase (EC 5.4.2.11), encoded by RHTO_04793 or RHTO_07535 or RHTO_07773. Identified by MENECO to produce biomass components
- 2-phospho-D-glyceric acid <-> H2O + phosphoenolpyruvate in the cytoplasm. enolase (EC 4.2.1.11), encoded by ODQ74427.1. Included by getModelFromHomology
- ADP + H+ + phosphoenolpyruvate -> ATP + pyruvate in the cytoplasm. pyruvate kinase (EC 2.7.1.40), encoded by ODQ76269.1. Included by getModelFromHomology
- H+ + pyruvate -> acetaldehyde + CO2 in the cytoplasm. pyruvate decarboxylase (EC 4.1.1.-, 4.1.1.1, 4.1.1.43, 4.1.1.74), encoded by ODQ73413.1. Included by getModelFromHomology
- 2 acetaldehyde -> (R)-acetoin in the cytoplasm. acetaldehyde condensation (EC 4.1.1.-, 4.1.1.1, 4.1.1.43, 4.1.1.74), encoded by ODQ73413.1. Included by getModelFromHomology
- acetaldehyde + H+ + pyruvate -> (R)-acetoin + CO2 in the cytoplasm. pyruvate decarboxylase (acetoin-forming) (EC 4.1.1.-, 4.1.1.1, 4.1.1.43, 4.1.1.74), encoded by ODQ73413.1. Included by getModelFromHomology
- acetaldehyde + H+ + NADH -> ethanol + NAD in the cytoplasm. alcohol dehydrogenase, (acetaldehyde to ethanol) (EC 1.1.1.1), encoded by ODQ68773.1 or ODQ69736.1 or ODQ69736.1. Included by getModelFromHomology
- ethanol + NAD -> acetaldehyde + H+ + NADH in the cytoplasm. alcohol dehydrogenase (ethanol to acetaldehyde) (EC 1.1.1.1), encoded by ODQ68773.1 or ODQ69736.1. Included by getModelFromHomology
- acetaldehyde + H2O + NAD -> acetate + H+ + NADH in the cytoplasm. acetaldehyde dehydrogenase (EC 1.2.1.3), encoded by ODQ69191.1 or ODQ69510.1 or ODQ70419.1 or ODQ71777.1 or ODQ72007.1 or ODQ73381.1 or ODQ75322.1 or ODQ69510.1 or ODQ70419.1 or ODQ72007.1 or ODQ73381.1 or ODQ75322.1 or ODQ69191.1 or ODQ69510.1 or ODQ70419.1 or ODQ72007.1 or ODQ73381.1 or ODQ75322.1 or ODQ70788.1 or ODQ69191.1 or ODQ69510.1 or ODQ70419.1 or ODQ72007.1 or ODQ73381.1 or ODQ75322.1. Included by getModelFromHomology
- 1,3-bisphospho-D-glycerate <-> H+ + 2,3-bisphospho-D-glyceric acid in the cytoplasm. diphosphoglyceromutase (EC 5.4.2.11), encoded by RHTO_07773. Identified by MENECO to produce biomass components
- formaldehyde + glutathione + NAD -> H+ + NADH + S-formylglutathione in the cytoplasm. formaldehyde dehydrogenase (EC 1.1.1.-, 1.1.1.1, 1.1.1.284), encoded by ODQ73546.1. Included by getModelFromHomology
- ATP + D-fructose -> ADP + D-fructose 6-phosphate + H+ in the cytoplasm. hexokinase (D-fructose:ATP) (EC 2.7.1.1), encoded by ODQ72957.1 or ODQ76220.1 or ODQ72957.1 or ODQ76220.1. Included by getModelFromHomology
- D-glucose 6-phosphate <-> D-fructose 6-phosphate in the cytoplasm. glucose-6-phosphate isomerase (EC 5.3.1.9), encoded by ODQ75626.1. Included by getModelFromHomology
- ATP + D-fructose 6-phosphate -> ADP + D-fructose 1,6-bisphosphate + H+ in the cytoplasm. phosphofructokinase (EC 2.7.1.11), encoded by ODQ68926.1. Included by getModelFromHomology
- D-fructose 1,6-bisphosphate + H2O -> D-fructose 6-phosphate + phosphate in the cytoplasm. fructose-bisphosphatase (EC 3.1.3.11), encoded by ODQ71522.1. Included by getModelFromHomology
- ATP + D-glucose -> ADP + D-glucose 6-phosphate + H+ in the cytoplasm. hexokinase (D-glucose:ATP) (EC 2.7.1.1, 2.7.1.2), encoded by ODQ72957.1 or ODQ76220.1 or ODQ72957.1 or ODQ76220.1. Included by getModelFromHomology
- D-glucose 6-phosphate <-> D-glucose 1-phosphate in the cytoplasm. phosphoglucomutase (EC 5.4.2.2), encoded by ODQ72706.1. Included by getModelFromHomology
- ATP + D-mannose -> ADP + D-mannose 6-phosphate + H+ in the cytoplasm. hexokinase (D-mannose:ATP) (EC 2.7.1.1), encoded by ODQ72957.1 or ODQ76220.1 or ODQ72957.1 or ODQ76220.1. Included by getModelFromHomology
- H+ + indole-3-pyruvate -> CO2 + indol-3-ylacetaldehyde in the cytoplasm. indole-3-pyruvate decarboxylase (EC 4.1.1.-, 4.1.1.1, 4.1.1.43, 4.1.1.74), encoded by ODQ73413.1. Included by getModelFromHomology
- H+ + indol-3-ylacetaldehyde + NADH -> NAD + tryptophol in the cytoplasm. aldehyde dehydrogenase (tryptophol, NAD) (EC 1.1.1.-, 1.1.1.1, 1.1.1.284), encoded by ODQ68773.1 or ODQ69736.1 or ODQ69736.1 or ODQ73546.1. Included by getModelFromHomology
- ATP + oxaloacetate -> ADP + CO2 + phosphoenolpyruvate in the cytoplasm. phosphoenolpyruvate carboxykinase (EC 4.1.1.49), encoded by ODQ75488.1. Included by getModelFromHomology
- alpha-D-ribose 1-phosphate(2-) <-> ribose-5-phosphate in the cytoplasm. phosphopentomutase (EC 5.4.2.2, 5.4.2.7), encoded by ODQ73134.1 or ODQ72706.1. Included by getModelFromHomology
- CoA + NAD + pyruvate -> acetyl-CoA + CO2 + NADH in the mitochondrion. pyruvate dehydrogenase (EC 1.2.4.1, 1.8.1.4, 2.3.1.12), encoded by ODQ70549.1 and ODQ74985.1 and ODQ76554.1 and ODQ71639.1 and ODQ75009.1. Included by getModelFromHomology
- UDP-D-glucose <-> UDP-D-galactose in the cytoplasm. UDPglucose 4-epimerase (EC 5.1.3.2, 5.1.3.3), encoded by ODQ69622.1. Included by getModelFromHomology
- dihydrolipoamide + NAD -> H+ + lipoamide + NADH in the mitochondrion. glycine-cleavage complex (lipoamide) (EC 1.2.4.2, 1.4.4.2, 1.8.1.4, 2.1.2.10, 2.3.1.61), encoded by (ODQ72966.1 and ODQ76554.1 and ODQ74141.1) or (ODQ72966.1 and ODQ76554.1 and ODQ74141.1) or ODQ74141.1. Included by getModelFromHomology
- 2-oxoglutarate + H+ + lipoamide -> CO2 + S(8)-succinyldihydrolipoamide in the mitochondrion. oxoglutarate dehydrogenase (lipoamide) (EC 1.2.4.2, 1.8.1.4, 2.3.1.61), encoded by ODQ72966.1 and ODQ76554.1 and ODQ74141.1. Included by getModelFromHomology
- CoA + S(8)-succinyldihydrolipoamide -> dihydrolipoamide + succinyl-CoA in the mitochondrion. oxoglutarate dehydrogenase (dihydrolipoamide S-succinyltransferase) (EC 1.2.4.2, 1.8.1.4, 2.3.1.61), encoded by ODQ72966.1 and ODQ76554.1 and ODQ74141.1. Included by getModelFromHomology
- ATP + sedoheptulose 7-phosphate -> ADP + H+ + sedoheptulose 1,7-bisphosphate in the cytoplasm. phosphofructokinase (s7p) (EC 2.7.1.11), encoded by ODQ68926.1. Included by getModelFromHomology
- sedoheptulose 1,7-bisphosphate -> phosphate + sedoheptulose 7-phosphate in the cytoplasm. sedoheptulose bisphosphatase (EC 3.1.3.37), encoded by ODQ74911.1. Included by getModelFromHomology